Fatty acid elongation in Lactobacillus jensenii
Subsystem of Lactobacillus jensenii 115-3-CHN (Tjmoutinho/Lactobacillus), a genome-scale metabolic model of Lactobacillus jensenii. It holds 13 reactions and 2 genes.
The model file names no subsystems; reactions are grouped by the subsystem or pathway that their identifiers have in BiGG, VMH, KEGG or MetaCyc, so a group may be only a fragment of its pathway.

- NAD + (S)-3-Hydroxyhexadecanoyl-CoA <-> NADH + H+ + 3-Oxopalmitoyl-CoA in the cytosol. (S)-3-Hydroxyhexadecanoyl-CoA:NAD+ oxidoreductase (EC 1.1.1.211, 1.1.1.35), encoded by 575605_._3_._peg_._1308 or 575605_._3_._peg_._1308.
- Acetyl-CoA + Myristoyl-CoA <-> CoA + 3-Oxopalmitoyl-CoA in the cytosol. myristoyl-CoA:acetylCoA C-myristoyltransferase (EC 2.3.1.155, 2.3.1.16), encoded by 575605_._3_._peg_._509.
- Acetyl-CoA + Hexanoyl-CoA <-> CoA + 3-Oxooctanoyl-CoA in the cytosol. Hexanoyl-CoA:acetyl-CoA C-acyltransferase (EC 2.3.1.16), encoded by 575605_._3_._peg_._509.
- NAD + (S)-Hydroxyoctanoyl-CoA <-> NADH + H+ + 3-Oxooctanoyl-CoA in the cytosol. (S)-Hydroxyoctanoyl-CoA:NAD+ oxidoreductase (EC 1.1.1.211, 1.1.1.35), encoded by 575605_._3_._peg_._1308 or 575605_._3_._peg_._1308.
- NAD + (S)-3-Hydroxytetradecanoyl-CoA <-> NADH + H+ + 3-Oxotetradecanoyl-CoA in the cytosol. (S)-3-Hydroxytetradecanoyl-CoA:NAD+ oxidoreductase (EC 1.1.1.211, 1.1.1.35), encoded by 575605_._3_._peg_._1308 or 575605_._3_._peg_._1308.
- Acetyl-CoA + Lauroyl-CoA <-> CoA + 3-Oxotetradecanoyl-CoA in the cytosol. Lauroyl-CoA:acetyl-CoA C-acyltransferase (EC 2.3.1.16), encoded by 575605_._3_._peg_._509.
- NAD + (S)-Hydroxydecanoyl-CoA <-> NADH + H+ + 3-Oxodecanoyl-CoA in the cytosol. (S)-Hydroxydecanoyl-CoA:NAD+ oxidoreductase (EC 1.1.1.211, 1.1.1.35), encoded by 575605_._3_._peg_._1308 or 575605_._3_._peg_._1308.
- Acetyl-CoA + Octanoyl-CoA <-> CoA + 3-Oxodecanoyl-CoA in the cytosol. Octanoyl-CoA:acetyl-CoA C-acyltransferase (EC 2.3.1.16), encoded by 575605_._3_._peg_._509.
- Acetyl-CoA + Decanoyl-CoA <-> CoA + 3-Oxododecanoyl-CoA in the cytosol. Decanoyl-CoA:acetyl-CoA C-acyltransferase (EC 2.3.1.16), encoded by 575605_._3_._peg_._509.
- NAD + (S)-3-Hydroxydodecanoyl-CoA <-> NADH + H+ + 3-Oxododecanoyl-CoA in the cytosol. (S)-3-Hydroxydodecanoyl-CoA:NAD+ oxidoreductase (EC 1.1.1.211, 1.1.1.35), encoded by 575605_._3_._peg_._1308 or 575605_._3_._peg_._1308.
- NAD + (S)-3-Hydroxyacyl-CoA <-> NADH + H+ + 3-Oxoacyl-CoA in the cytosol. (3S)-3-Hydroxyacyl-CoA:NAD+ oxidoreductase (EC 1.1.1.-, 1.1.1.211, 1.1.1.35), encoded by 575605_._3_._peg_._1308.
- NAD + (S)-Hydroxyhexanoyl-CoA <-> NADH + H+ + 3-Oxohexanoyl-CoA in the cytosol. (S)-Hydroxyhexanoyl-CoA:NAD+ oxidoreductase (EC 1.1.1.211, 1.1.1.35), encoded by 575605_._3_._peg_._1308 or 575605_._3_._peg_._1308.
- Acetyl-CoA + Butyryl-CoA <-> CoA + 3-Oxohexanoyl-CoA in the cytosol. butanoyl-CoA:acetyl-CoA C-butanoyltransferase (EC 2.3.1.16, 2.3.1.9), encoded by 575605_._3_._peg_._509 or 575605_._3_._peg_._509.